Phosphatidylcholine Biosynthesis PC(22:6(4Z,7Z,10Z,13Z,16Z,19Z)/18:2(9Z,12Z)) (SMP0131291, PW132959)

Organism: Mus musculus
Category: Metabolite Pathway / Metabolic
Propagated by homology from PW015848

Summary
Phosphatidylcholines (PC) are a class of phospholipids that incorporate a phosphocholine headgroup into a diacylglycerol backbone. They are the most abundant phospholipid in eukaryotic cell membranes and has both structural and signalling roles. In eukaryotes, there exist two phosphatidylcholine biosynthesis pathways: the Kennedy pathway and the methylation pathway. The Kennedy pathway begins with the direct phosphorylation of free choline into phosphocholine followed by conversion into CDP-choline and subsequently phosphatidylcholine. It is the major synthesis route in animals. The methylation pathway involves the 3 successive methylations of phosphatidylethanolamine to form phosphatidylcholine. The first reaction of the Kennedy pathway involves the cytosol-localized enzyme choline/ethanolamine kinase catalyzing the conversion of choline into phosphocholine. Second, choline-phosphate cytidylyltransferase, localized to the endoplasmic reticulum membrane, catalyzes the conversion of phosphocholine to CDP-choline. Last, choline/ethanolaminephosphotransferase catalyzes phosphatidylcholine biosynthesis from CDP-choline. It requires either magnesium or manganese ions as cofactors. A parallel Kennedy pathway forms phosphatidylethanolamine from ethanolamine - the only difference being a different enzyme, ethanolamine-phosphate cytidylyltransferase, catalyzing the second step. Phosphatidylethanolamine is also synthesized from phosphatidylserine in the mitochondrial membrane by phosphatidylserine decarboxylase. Phosphatidylethanolamine funnels into the methylation pathway in which phosphatidylethanolamine N-methyltransferase (PEMT) then catalyzes three sequential N-methylation steps to convert phosphatidylethanolamine to phosphatidylcholine. PEMT uses S-adenosyl-L-methionine as a methyl donor.

Reactions among these elements
1. Ethanolamine + Adenosine triphosphate => O-Phosphoethanolamine + Adenosine diphosphate + Hydrogen Ion; catalysed by Choline/ethanolamine kinase (Chka)
2. Cytidine triphosphate + O-Phosphoethanolamine => Pyrophosphate + CDP-ethanolamine; catalysed by Ethanolamine-phosphate cytidylyltransferase (Pcyt2)
3. CDP-ethanolamine + DG(22:6(4Z,7Z,10Z,13Z,16Z,19Z)/18:2(9Z,12Z)/0:0) => Cytidine monophosphate + PE(22:6(4Z,7Z,10Z,13Z,16Z,19Z)/18:2(9Z,12Z)); catalysed by Choline/ethanolaminephosphotransferase
4. S-Adenosylmethionine + PE(22:6(4Z,7Z,10Z,13Z,16Z,19Z)/18:2(9Z,12Z)) => S-Adenosylhomocysteine + PE-NMe(22:6(4Z,7Z,10Z,13Z,16Z,19Z)/18:2(9Z,12Z)); catalysed by Phosphatidylethanolamine N-methyltransferase
5. PE-NMe(22:6(4Z,7Z,10Z,13Z,16Z,19Z)/18:2(9Z,12Z)) + S-Adenosylmethionine => PE-NMe2(22:6(4Z,7Z,10Z,13Z,16Z,19Z)/18:2(9Z,12Z)) + S-Adenosylhomocysteine; catalysed by Phosphatidylethanolamine N-methyltransferase
6. S-Adenosylmethionine + PE-NMe2(22:6(4Z,7Z,10Z,13Z,16Z,19Z)/18:2(9Z,12Z)) => S-Adenosylhomocysteine + PC(22:6(4Z,7Z,10Z,13Z,16Z,19Z)/18:2(9Z,12Z)); catalysed by Phosphatidylethanolamine N-methyltransferase
7. Choline + Adenosine triphosphate => Phosphorylcholine + Adenosine diphosphate; catalysed by Choline/ethanolamine kinase (Chka)
8. Phosphorylcholine + Cytidine triphosphate + Hydrogen Ion => CDP-Choline + Pyrophosphate; catalysed by Choline-phosphate cytidylyltransferase (Pcyt1a)
9. CDP-Choline + DG(22:6(4Z,7Z,10Z,13Z,16Z,19Z)/18:2(9Z,12Z)/0:0) => Cytidine monophosphate + Hydrogen Ion + PC(22:6(4Z,7Z,10Z,13Z,16Z,19Z)/18:2(9Z,12Z)); catalysed by Choline/ethanolaminephosphotransferase
10. PS(22:6(4Z,7Z,10Z,13Z,16Z,19Z)/18:2(9Z,12Z)) => PE(22:6(4Z,7Z,10Z,13Z,16Z,19Z)/18:2(9Z,12Z)) + Carbon dioxide; catalysed by Phosphatidylserine decarboxylase

Proteins
Ethanolamine-phosphate cytidylyltransferase (Pcyt2, Q922E4); Phosphatidylethanolamine N-methyltransferase (Pemt, Q61907); Phosphatidylethanolamine N-methyltransferase (Pemt, Q8R0I1); Choline-phosphate cytidylyltransferase; Choline/ethanolamine kinase; Choline/EthanolaminePhosphoTransferase

Genes in the diagram
Chka, Cept1

Metabolites
Adenosine diphosphate; Adenosine triphosphate; Carbon dioxide; CDP-Choline; CDP-ethanolamine; Choline; Cytidine monophosphate; Cytidine triphosphate; DG(22:6(4Z,7Z,10Z,13Z,16Z,19Z)/18:2(9Z,12Z)/0:0); Ethanolamine; Hydrogen Ion; O-Phosphoethanolamine; PC(22:6(4Z,7Z,10Z,13Z,16Z,19Z)/18:2(9Z,12Z)); PE(22:6(4Z,7Z,10Z,13Z,16Z,19Z)/18:2(9Z,12Z)); PE-NMe(22:6(4Z,7Z,10Z,13Z,16Z,19Z)/18:2(9Z,12Z)); PE-NMe2(22:6(4Z,7Z,10Z,13Z,16Z,19Z)/18:2(9Z,12Z)); Phosphorylcholine; PS(22:6(4Z,7Z,10Z,13Z,16Z,19Z)/18:2(9Z,12Z)); Pyrophosphate; S-Adenosylhomocysteine; S-Adenosylmethionine

References
PMID 8307580, PMID 7918629, PMID 9148929, PMID 15489334, PMID 21183079, PMID 9714798, PMID 10706593, PMID 19468303